Nucleotide interconversion in Salmonella enterica subsp enterica serovar Enteritidis str CVM 69 4941
Subsystem of AGORA2 Salmonella enterica subsp enterica serovar Enteritidis str CVM 69 4941, a genome-scale metabolic model of Salmonella enterica subsp enterica serovar Enteritidis str CVM 69 4941, version 2.01. It holds 75 reactions and 42 genes.

reaction | equation | compartment | EC | gene rule | PMID
2,3-Cyclic UMP 3-nucleotidohydrolase | 2,3-cyclic UMP(1-) + H2O → 3-UMP(2-) + H+ | cytosol | 3.1.4.16 | SEEE4941_RS37175 | -
2,3-Cyclic CMP 3-nucleotidohydrolase | 2,3-Cyclic CMP + H2O → 3-cmp + H+ | cytosol | 3.1.4.16 | SEEE4941_RS37175 | -
2,3-Cyclic AMP 3-nucleotidohydrolase | 2,3-Cyclic AMP + H2O → 3-AMP(2-) + H+ | cytosol | 3.1.4.16 | SEEE4941_RS37175 | -
2,3-Cyclic GMP 3-nucleotidohydrolase | 2,3-Cyclic GMP + H2O → 3-GMP + H+ | cytosol | 3.1.4.16 | SEEE4941_RS37175 | -
Adenylate Kinase | AMP + ATP ⇌ 2 ADP | cytosol | 2.7.4.3 | 930768.3.1624_17.peg | -
adenylate kinase (Inorganic triphosphate) | AMP + triphosphate(5-) ⇌ ADP + Diphosphate | cytosol | 2.7.4.3 | SEEE4941_RS31715 | -
Adentylate Kinase (GTP) | AMP + GTP ⇌ ADP + GDP | cytosol | 2.7.4.10, 2.7.4.4 | 930768.3.1624_17.peg | -
Adenylate Cyclase | ATP → 3,5-cyclic AMP(1-) + Diphosphate | cytosol | 4.6.1.1 | (SEEE4941_RS41100 or SEEE4941_RS25555) or (SEEE4941_RS41100 or SEEE4941_RS25555) | -
ADPribose Diphosphatase | ADPribose + H2O → AMP + 2 H+ + alpha-D-Ribose 5-phosphate | cytosol | 3.6.1.13 | SEEE4941_RS41180 | -
AMP nucleosidase | AMP + H2O → Adenine + alpha-D-Ribose 5-phosphate | cytosol | 3.2.2.4 | SEEE4941_RS45845 | -
Purine-Nucleoside Phosphorylase (Adenosine) | Adenosine + phosphate ⇌ Adenine + alpha-D-Ribose 1-phosphate | cytosol | 2.4.2.1 | SEEE4941_RS36525 or SEEE4941_RS27315 | -
Purine-Nucleoside Phosphorylase (Xanthosine) | phosphate + xanthosine ⇌ alpha-D-Ribose 1-phosphate + Xanthine | cytosol | 2.4.2.-, 2.4.2.1 | SEEE4941_RS36525 or SEEE4941_RS27315 | -
Ap4A hydrolase | P(1),P(4)-bis(5-adenosyl) tetraphosphate(4-) + H2O → 2 ADP + 2 H+ | cytosol | 3.6.1.41 | SEEE4941_RS30430 | -
3, 5-Bisphosphate Nucleotidase | H2O + adenosine 3,5-bismonophosphate(4-) → AMP + phosphate | cytosol | 3.1.3.7, 3.1.3.97 | SEEE4941_RS37180 | -
ATPcytidine 5-Phosphotransferase | ATP + Cytidine → ADP + CMP + H+ | cytosol | 2.7.1.213, 2.7.1.48 | SEEE4941_RS34265 | -
cytidine kinase (GTP) | Cytidine + GTP → CMP + GDP + H+ | cytosol | 2.7.1.213, 2.7.1.48 | SEEE4941_RS34265 | -
Cytidylate Kinase (CMP) | ATP + CMP ⇌ ADP + CDP | cytosol | 2.7.4.14, 2.7.4.25 | SEEE4941_RS42985 | -
adenylate kinase (CTP) | AMP + CTP ⇌ ADP + CDP | cytosol | - | 930768.3.1624_17.peg | -
Nucleoside-Diphosphate Kinase (ATP:CDP) | ATP + CDP ⇌ ADP + CTP | cytosol | 2.7.4.6 | SEEE4941_RS25275 | -
dCTP deaminase | CTP + H2O + H+ → Ammonium + UTP | cytosol | 3.5.4.13 | SEEE4941_RS34260 | -
CTP Synthase (NH3) | ATP + Ammonium + UTP → ADP + CTP + 2 H+ + phosphate | cytosol | 6.3.4.2 | SEEE4941_RS45325 | -
ribonucleoside-triphosphate reductase (CTP) | CTP + Reduced thioredoxin → dCTP + H2O + Oxidized thioredoxin | cytosol | 1.17.4.2 | SEEE4941_RS37320 | -
adenylate kinase (dCTP) | AMP + dCTP ⇌ ADP + dCDP | cytosol | - | 930768.3.1624_17.peg | -
Cytidylate Kinase (dCMP) | ATP + dCMP ⇌ ADP + dCDP | cytosol | 2.7.4.13, 2.7.4.14, 2.7.4.25 | SEEE4941_RS42985 | -
Nucleoside-Diphosphate Kinase (ATP:dCDP) | ATP + dCDP ⇌ ADP + dCTP | cytosol | 2.7.4.6 | SEEE4941_RS25275 | -
dCTP deaminase | dCTP + H2O + H+ → dUTP + Ammonium | cytosol | 3.5.4.13 | SEEE4941_RS34260 | -
adenylate kinase (dUTP) | AMP + dUTP ⇌ ADP + dUDP | cytosol | - | 930768.3.1624_17.peg | -
Nucleoside-Diphosphate Kinase (ATP:dUDP) | ATP + dUDP ⇌ ADP + dUTP | cytosol | 2.7.4.6 | SEEE4941_RS25275 | -
UTPcytidine 5-phosphotransferase | Cytidine + UTP → CMP + H+ + UDP | cytosol | 2.7.1.48 | SEEE4941_RS34265 | -
Nucleoside-Diphosphate Kinase (ATP:UDP) | ATP + UDP ⇌ ADP + UTP | cytosol | 2.7.4.6 | 930768.3.242_16.peg | -
ribonucleoside-triphosphate reductase (UTP) | Reduced thioredoxin + UTP → dUTP + H2O + Oxidized thioredoxin | cytosol | 1.17.4.2 | SEEE4941_RS37320 | -
Uridine triphosphate:AMP phosphotransferase | AMP + UTP ⇌ ADP + UDP | cytosol | 2.7.4.10 | 930768.3.1624_17.peg | -
Ribonucleoside-Diphosphate Reductase (CDP) | CDP + Reduced thioredoxin → dCDP + H2O + Oxidized thioredoxin | cytosol | 1.17.4.1 | SEEE4941_RS42550 or (SEEE4941_RS44615 and SEEE4941_RS44620 and SEEE4941_RS44610) | -
Deoxyguanylate Kinase (dGMP:ATP) | ATP + dGMP ⇌ ADP + dGDP | cytosol | 2.7.4.12, 2.7.4.13, 2.7.4.8 | SEEE4941_RS36150 | -
adenylate kinase (dGTP) | AMP + dGTP ⇌ ADP + dGDP | cytosol | - | 930768.3.1624_17.peg | -
Nucleoside-Diphosphate Kinase (ATP:dGDP) | ATP + dGDP ⇌ ADP + dGTP | cytosol | 2.7.4.6 | SEEE4941_RS25275 | -
Deoxyuridine Kinase (ATP:Deoxyuridine) | ATP + Deoxyuridine → ADP + dUMP + H+ | cytosol | 2.7.1.145, 2.7.1.21 | SEEE4941_RS40340 | -
Thymidylate Synthase | dUMP + 5,10-Methylenetetrahydrofolate → 7,8-Dihydrofolate + dTMP | cytosol | 2.1.1.45 | 930768.3.4611_20.peg | -
DTMP Kinase | ATP + dTMP → ADP + dTDP | cytosol | 2.7.4.12, 2.7.4.13, 2.7.4.9 | SEEE4941_RS28135 | -
adenylate kinase (dTTP) | AMP + dTTP ⇌ ADP + dTDP | cytosol | - | 930768.3.1624_17.peg | -
Nucleoside-Diphosphate Kinase (ATP:dTDP) | ATP + dTDP ⇌ ADP + dTTP | cytosol | 2.7.4.6 | SEEE4941_RS25275 | -
Deoxyuridine Phosphorylase | Deoxyuridine + phosphate ⇌ 2-Deoxy-D-ribose 1-phosphate + uracil | cytosol | 2.4.2.1, 2.4.2.2, 2.4.2.3, 2.4.2.4 | SEEE4941_RS36525 | -
guanosine-5-triphosphate,3-diphosphate diphosphatase | Guanosine 3-diphosphate 5-triphosphate + H2O → H+ + phosphate + Guanosine 3,5-bis(diphosphate) | cytosol | 3.6.1.40 | SEEE4941_RS25430 | -
guanosine-3,5-bis(diphosphate) 3-diphosphatase | H2O + Guanosine 3,5-bis(diphosphate) → GDP + Diphosphate | cytosol | 3.1.7.2 | SEEE4941_RS45370 or SEEE4941_RS36160 | -
Inosine hydrolase | H2O + Inosine → Hypoxanthine + D-ribose | cytosol | 3.2.2.8 | SEEE4941_RS36910 | -
Nucleoside-Diphosphate Kinase (ATP:GDP) | ATP + GDP ⇌ ADP + GTP | cytosol | 2.7.4.6 | SEEE4941_RS25275 | -
5-Nucleotidase (dAMP) | dAMP(2-) + H2O → 2-deoxyadenosine + phosphate | cytosol | 3.1.3.5, 3.1.3.89 | SEEE4941_RS31745 or SEEE4941_RS36815 or SEEE4941_RS41900 | -
Deoxyadenosine Deaminase | 2-deoxyadenosine + H2O + H+ → Deoxyinosine + Ammonium | cytosol | 3.5.4.4 | SEEE4941_RS32275 | -
5-Nucleotidase (AMP) | AMP + H2O → Adenosine + phosphate | cytosol | 3.1.3.5 | SEEE4941_RS41900 or SEEE4941_RS36815 or SEEE4941_RS31745 | -
5-Nucleotidase (dGMP) | dGMP + H2O → Deoxyguanosine + phosphate | cytosol | 3.1.3.5, 3.1.3.89 | SEEE4941_RS31745 or SEEE4941_RS36815 or SEEE4941_RS41900 | -
Ribonucleoside-Diphosphate Reductase (ADP) | ADP + Reduced thioredoxin → dADP + H2O + Oxidized thioredoxin | cytosol | 1.17.4.1 | SEEE4941_RS42550 or (SEEE4941_RS44620 and SEEE4941_RS44610 and SEEE4941_RS44615) | -
adenylate kinase (dATP) | AMP + dATP ⇌ ADP + dADP | cytosol | - | 930768.3.1624_17.peg | -
guanylate kinase (GMPdATP) | dATP + GMP ⇌ dADP + GDP | cytosol | 2.7.4.8 | SEEE4941_RS36150 | -
Nucleoside-Diphosphate Kinase (ATP:dADP) | ATP + dADP ⇌ ADP + dATP | cytosol | 2.7.4.6 | SEEE4941_RS25275 | -
ATP:AMP Phosphotransferase Ec:2.7.4.11 | ATP + dAMP(2-) ⇌ ADP + dADP | cytosol | 2.7.4.11 | SEEE4941_RS31715 | -
Ribonucleoside-Diphosphate Reductase (GDP) | GDP + Reduced thioredoxin → dGDP + H2O + Oxidized thioredoxin | cytosol | 1.17.4.1 | SEEE4941_RS42550 or (SEEE4941_RS44620 and SEEE4941_RS44610 and SEEE4941_RS44615) | -
Ribonucleoside-Diphosphate Reductase (UDP) | Reduced thioredoxin + UDP → dUDP + H2O + Oxidized thioredoxin | cytosol | 1.17.4.1 | SEEE4941_RS42550 or (SEEE4941_RS44615 and SEEE4941_RS44610 and SEEE4941_RS44620) | -
ribonucleoside-triphosphate reductase (ATP) | ATP + Reduced thioredoxin → dATP + H2O + Oxidized thioredoxin | cytosol | 1.17.4.2 | SEEE4941_RS37320 | -
ribonucleoside-triphosphate reductase (GTP) | GTP + Reduced thioredoxin → dGTP + H2O + Oxidized thioredoxin | cytosol | 1.17.4.2 | SEEE4941_RS37320 | -
Sulfate Adenylyltransferase | ATP + H+ + sulfate → 5-adenylyl sulfate(2-) + Diphosphate | cytosol | 2.7.7.4 | 930768.3.4528_9.peg or 930768.3.4529_10.peg | -
Adenylyl-Sulfate Kinase | 5-adenylyl sulfate(2-) + ATP → ADP + H+ + Phosphoadenosine phosphosulfate | cytosol | 2.7.1.25 | 930768.3.4527.peg | -
Thymidine Kinase (ATP:Thymidine) | ATP + Thymidine → ADP + dTMP + H+ | cytosol | 2.7.1.145, 2.7.1.21 | SEEE4941_RS40340 | -
uridylate kinase (UMP) | ATP + UMP → ADP + UDP | cytosol | 2.7.4.22 | - | -
Adenylosuccinate Synthase | L-aspartate + GTP + IMP → N6-(1,2-Dicarboxyethyl)-AMP + GDP + 2 H+ + phosphate | cytosol | 6.3.4.4 | 930768.3.2751.peg | -
ITPcytidine 5-phosphotransferase | Cytidine + ITP(3-) → CMP + H+ + IDP(3-) | cytosol | 2.7.4.14 | SEEE4941_RS42985 | -
Nucleoside-Diphosphate Kinase (ATP:IDP) | ATP + IDP(3-) ⇌ ADP + ITP(3-) | cytosol | 2.7.4.6 | SEEE4941_RS25275 | -
Guanylate Kinase (GMP:ATP) | ATP + GMP ⇌ ADP + GDP | cytosol | 2.7.4.8 | SEEE4941_RS36150 | -
GMP Reductase | GMP + 2 H+ + NADPH → IMP + NADP+ + Ammonium | cytosol | 1.7.1.7 | 930768.3.1290.peg | -
IMP Dehydrogenase | H2O + IMP + NAD+ → H+ + NADH + Xanthosine 5-phosphate | cytosol | 1.1.1.205 | 930768.3.766_19.peg | -
GMP Synthase | ATP + L-glutamine + H2O + Xanthosine 5-phosphate → AMP + L-glutamate + GMP + 2 H+ + Diphosphate | cytosol | 6.3.5.2 | 930768.3.767_17.peg | -
5-Nucleotidase (GMP) | GMP + H2O → Guanosine + phosphate | cytosol | 3.1.3.5 | SEEE4941_RS31745 or SEEE4941_RS36815 or SEEE4941_RS41900 | -
Guanosine ribohydrolase | Guanosine + H2O → Guanine + D-ribose | cytosol | 3.2.2.1 | SEEE4941_RS36910 | -
guanosine kinase | ATP + Guanosine → ADP + GMP + H+ | cytosol | 2.7.1.73 | SEEE4941_RS31730 | -
5-Nucleotidase (XMP) | H2O + Xanthosine 5-phosphate → phosphate + xanthosine | cytosol | 3.1.3.5 | SEEE4941_RS36815 or SEEE4941_RS31745 or SEEE4941_RS41900 | -
Xanthosine hydrolase | H2O + xanthosine → D-ribose + Xanthine | cytosol | 3.2.2.8 | SEEE4941_RS36910 | -